One subsystem of AGORA2 Escherichia coli P0304777 13, a genome-scale metabolic model of Escherichia coli P0304777 13, version 2.01: 1144 reactions (part 2 of 6).

- Adenosylcobalamin [extracellular space] <-> Adenosylcobalamin [periplasm]. Adenosylcobalamin diffusion extracellular to periplasm, no gene assigned.
- Adenosylcobalamin [periplasm] + ATP [cytosol] + H2O [cytosol] -> Adenosylcobalamin [cytosol] + ADP [cytosol] + H+ [cytosol] + phosphate [cytosol]. Adenosylcobalamin transport via ABC system, periplasmatic, no gene assigned.
- Adenosylcobalamin [cytosol] -> Adenosylcobalamin [periplasm]. Release of B12 by SIMPle Diffusion, periplasmatic, no gene assigned.
- 2-Oxoglutarate [extracellular space] <-> 2-Oxoglutarate [periplasm]. 2-Oxoglutarate diffusion extracellular to periplasm, no gene assigned.
- 2-Oxoglutarate [periplasm] + H+ [periplasm] <-> 2-Oxoglutarate [cytosol] + H+ [cytosol]. 2-oxoglutarate reversible transport via symport, periplasmatic, no gene assigned.
- L-alanyl-L-aspartate [extracellular space] <-> L-alanyl-L-aspartate [periplasm]. L-alanyl-L-aspartate diffusion extracellular to periplasm, no gene assigned.
- L-alanyl-L-aspartate [periplasm] + ATP [cytosol] + H2O [cytosol] -> ADP [cytosol] + L-alanyl-L-aspartate [cytosol] + H+ [cytosol] + phosphate [cytosol]. L-alanyl-L-aspartate transport via ABC system, periplasmatic, no gene assigned.
- L-alanyl-L-glutamine [extracellular space] <-> L-alanyl-L-glutamine [periplasm]. L-alanyl-L-glutamine diffusion extracellular to periplasm, no gene assigned.
- L-alanyl-L-glutamine [periplasm] + ATP [cytosol] + H2O [cytosol] -> ADP [cytosol] + L-alanyl-L-glutamine [cytosol] + H+ [cytosol] + phosphate [cytosol]. L-alanyl-L-glutamine transport via ABC system, periplasmatic, no gene assigned.
- L-alanyl-L-glutamate [extracellular space] <-> L-alanyl-L-glutamate [periplasm]. L-alanyl-L-glutamate diffusion extracellular to periplasm, no gene assigned.
- L-alanyl-L-glutamate [periplasm] + ATP [cytosol] + H2O [cytosol] -> ADP [cytosol] + L-alanyl-L-glutamate [cytosol] + H+ [cytosol] + phosphate [cytosol]. L-alanyl-L-glutamate transport via ABC system, periplasmatic, no gene assigned.
- L-alanylglycine [extracellular space] <-> L-alanylglycine [periplasm]. L-alanylglycine diffusion extracellular to periplasm, no gene assigned.
- L-alanylglycine [periplasm] + ATP [cytosol] + H2O [cytosol] -> ADP [cytosol] + L-alanylglycine [cytosol] + H+ [cytosol] + phosphate [cytosol]. L-alanylglycine transport via ABC system, periplasmatic, no gene assigned.
- L-alanyl-L-histidine [extracellular space] <-> L-alanyl-L-histidine [periplasm]. L-alanyl-L-histidine diffusion extracellular to periplasm, no gene assigned.
- L-alanyl-L-histidine [periplasm] + ATP [cytosol] + H2O [cytosol] -> ADP [cytosol] + L-alanyl-L-histidine [cytosol] + H+ [cytosol] + phosphate [cytosol]. L-alanyl-L-histidine transport via ABC system, periplasmatic, no gene assigned.
- L-alanyl-L-leucine [extracellular space] <-> L-alanyl-L-leucine [periplasm]. L-alanyl-L-leucine diffusion extracellular to periplasm, no gene assigned.
- L-alanyl-L-leucine [periplasm] + ATP [cytosol] + H2O [cytosol] -> ADP [cytosol] + L-alanyl-L-leucine [cytosol] + H+ [cytosol] + phosphate [cytosol]. L-alanyl-L-leucine transport via ABC system, periplasmatic, no gene assigned.
- L-alanyl-L-threonine [extracellular space] <-> L-alanyl-L-threonine [periplasm]. L-alanyl-L-threonine diffusion extracellular to periplasm, no gene assigned.
- L-alanyl-L-threonine [periplasm] + ATP [cytosol] + H2O [cytosol] -> ADP [cytosol] + L-alanyl-L-threonine [cytosol] + H+ [cytosol] + phosphate [cytosol]. L-alanyl-L-threonine transport via ABC system, periplasmatic, no gene assigned.
- D-alanine [extracellular space] <-> D-alanine [periplasm]. D-alanine diffusion extracellular to periplasm, no gene assigned.
- D-alanine [periplasm] + H+ [periplasm] <-> D-alanine [cytosol] + H+ [cytosol]. D-Alanine Transport via Proton Symport, periplasmatic, no gene assigned.
- L-alanine [extracellular space] <-> L-alanine [periplasm]. L-alanine diffusion extracellular to periplasm, no gene assigned.
- L-alanine [periplasm] <-> L-alanine [cytosol]. Transport of Alanine via Pat4, periplasmatic, no gene assigned.
- L-alanine [periplasm] + H+ [periplasm] -> L-alanine [cytosol] + H+ [cytosol]. L-alanine transport in via proton symport, periplasmatic, no gene assigned.
- Allantoin [extracellular space] <-> Allantoin [periplasm]. Allantoin diffusion extracellular to periplasm, no gene assigned.
- Allantoin [periplasm] + H+ [periplasm] <-> Allantoin [cytosol] + H+ [cytosol]. Allatoin transport in via proton symport, periplasmatic, no gene assigned.
- 4-Hydroxyalprazolam Glucuronide [extracellular space] <-> 4-Hydroxyalprazolam Glucuronide [periplasm]. 4-Hydroxyalprazolam Glucuronide diffusion extracellular to periplasm, no gene assigned.
- 4-Hydroxyalprazolam Glucuronide [periplasm] + H+ [periplasm] -> 4-Hydroxyalprazolam Glucuronide [cytosol] + H+ [cytosol]. Glucuronate transport in via proton symport 4-Hydroxyalprazolam Glucuronide, periplasmatic, no gene assigned.
- 4-Hydroxyalprazolam [cytosol] -> 4-Hydroxyalprazolam [periplasm]. beta-glucuronidase reaction product export 4-Hydroxyalprazolam, periplasmatic, no gene assigned.
- 4-Hydroxyalprazolam [extracellular space] <-> 4-Hydroxyalprazolam [periplasm]. 4-Hydroxyalprazolam diffusion extracellular to periplasm, no gene assigned.
- Alpha-Hydroxyalprazolam Glucuronide [extracellular space] <-> Alpha-Hydroxyalprazolam Glucuronide [periplasm]. Alpha-Hydroxyalprazolam Glucuronide diffusion extracellular to periplasm, no gene assigned.
- Alpha-Hydroxyalprazolam Glucuronide [periplasm] + H+ [periplasm] -> Alpha-Hydroxyalprazolam Glucuronide [cytosol] + H+ [cytosol]. Glucuronate transport in via proton symport Alpha-Hydroxyalprazolam Glucuronide, periplasmatic, no gene assigned.
- Alpha-Hydroxyalprazolam [cytosol] -> Alpha-Hydroxyalprazolam [periplasm]. beta-glucuronidase reaction product export Alpha-Hydroxyalprazolam, periplasmatic, no gene assigned.
- Alpha-Hydroxyalprazolam [extracellular space] <-> Alpha-Hydroxyalprazolam [periplasm]. Alpha-Hydroxyalprazolam diffusion extracellular to periplasm, no gene assigned.
- Desmethylalfentanil Glucuronide (AM14 Glucuronide) [extracellular space] <-> Desmethylalfentanil Glucuronide (AM14 Glucuronide) [periplasm]. Desmethylalfentanil Glucuronide (AM14 Glucuronide) diffusion extracellular to periplasm, no gene assigned.
- Desmethylalfentanil Glucuronide (AM14 Glucuronide) [periplasm] + H+ [periplasm] -> Desmethylalfentanil Glucuronide (AM14 Glucuronide) [cytosol] + H+ [cytosol]. Glucuronate transport in via proton symport Desmethylalfentanil Glucuronide (AM14 Glucuronide), periplasmatic, no gene assigned.
- Desmethylalfentanil (AM14) [cytosol] -> Desmethylalfentanil (AM14) [periplasm]. beta-glucuronidase reaction product export Desmethylalfentanil (AM14), periplasmatic, no gene assigned.
- Desmethylalfentanil (AM14) [extracellular space] <-> Desmethylalfentanil (AM14) [periplasm]. Desmethylalfentanil (AM14) diffusion extracellular to periplasm, no gene assigned.
- AM1c (cyclosporine) [cytosol] -> AM1c (cyclosporine) [periplasm]. beta-glucuronidase reaction product export AM1c (cyclosporine), periplasmatic, no gene assigned.
- AM1c (cyclosporine) [extracellular space] <-> AM1c (cyclosporine) [periplasm]. AM1c (cyclosporine) diffusion extracellular to periplasm, no gene assigned.
- AM1c-glucuronide (cyclosporine) [extracellular space] <-> AM1c-glucuronide (cyclosporine) [periplasm]. AM1c-glucuronide (cyclosporine) diffusion extracellular to periplasm, no gene assigned.
- AM1c-glucuronide (cyclosporine) [periplasm] + H+ [periplasm] -> AM1c-glucuronide (cyclosporine) [cytosol] + H+ [cytosol]. Glucuronate transport in via proton symport AM1c-glucuronide (cyclosporine), periplasmatic, no gene assigned.
- N-(4-Hydroxyphenyl)Propanamide Glucuronide (AM5 Glucuronide) [extracellular space] <-> N-(4-Hydroxyphenyl)Propanamide Glucuronide (AM5 Glucuronide) [periplasm]. N-(4-Hydroxyphenyl)Propanamide Glucuronide (AM5 Glucuronide) diffusion extracellular to periplasm, no gene assigned.
- N-(4-Hydroxyphenyl)Propanamide Glucuronide (AM5 Glucuronide) [periplasm] + H+ [periplasm] -> N-(4-Hydroxyphenyl)Propanamide Glucuronide (AM5 Glucuronide) [cytosol] + H+ [cytosol]. Glucuronate transport in via proton symport N-(4-Hydroxyphenyl)Propanamide Glucuronide (AM5 Glucuronide), periplasmatic, no gene assigned.
- N-(4-Hydroxyphenyl)Propanamide (AM5) [cytosol] -> N-(4-Hydroxyphenyl)Propanamide (AM5) [periplasm]. beta-glucuronidase reaction product export N-(4-Hydroxyphenyl)Propanamide (AM5), periplasmatic, no gene assigned.
- N-(4-Hydroxyphenyl)Propanamide (AM5) [extracellular space] <-> N-(4-Hydroxyphenyl)Propanamide (AM5) [periplasm]. N-(4-Hydroxyphenyl)Propanamide (AM5) diffusion extracellular to periplasm, no gene assigned.
- Desmethylnoralfentanil Glucuronide (AM6 Glucuronide) [extracellular space] <-> Desmethylnoralfentanil Glucuronide (AM6 Glucuronide) [periplasm]. Desmethylnoralfentanil Glucuronide (AM6 Glucuronide) diffusion extracellular to periplasm, no gene assigned.
- Desmethylnoralfentanil Glucuronide (AM6 Glucuronide) [periplasm] + H+ [periplasm] -> Desmethylnoralfentanil Glucuronide (AM6 Glucuronide) [cytosol] + H+ [cytosol]. Glucuronate transport in via proton symport Desmethylnoralfentanil Glucuronide (AM6 Glucuronide), periplasmatic, no gene assigned.
- Desmethylnoralfentanil (AM6) [cytosol] -> Desmethylnoralfentanil (AM6) [periplasm]. beta-glucuronidase reaction product export Desmethylnoralfentanil (AM6), periplasmatic, no gene assigned.
- Desmethylnoralfentanil (AM6) [extracellular space] <-> Desmethylnoralfentanil (AM6) [periplasm]. Desmethylnoralfentanil (AM6) diffusion extracellular to periplasm, no gene assigned.
- Carboxylamiodarone Glucuronide (M19) [extracellular space] <-> Carboxylamiodarone Glucuronide (M19) [periplasm]. Carboxylamiodarone Glucuronide (M19) diffusion extracellular to periplasm, no gene assigned.
- Carboxylamiodarone Glucuronide (M19) [periplasm] + H+ [periplasm] -> Carboxylamiodarone Glucuronide (M19) [cytosol] + H+ [cytosol]. Glucuronate transport in via proton symport Carboxylamiodarone Glucuronide (M19), periplasmatic, no gene assigned.
- Carboxylamiodarone (M12) [cytosol] -> Carboxylamiodarone (M12) [periplasm]. beta-glucuronidase reaction product export Carboxylamiodarone (M12), periplasmatic, no gene assigned.
- Carboxylamiodarone (M12) [extracellular space] <-> Carboxylamiodarone (M12) [periplasm]. Carboxylamiodarone (M12) diffusion extracellular to periplasm, no gene assigned.
- Amiodarone Glucuronide (M16) [extracellular space] <-> Amiodarone Glucuronide (M16) [periplasm]. Amiodarone Glucuronide (M16) diffusion extracellular to periplasm, no gene assigned.
- Amiodarone Glucuronide (M16) [periplasm] + H+ [periplasm] -> Amiodarone Glucuronide (M16) [cytosol] + H+ [cytosol]. Glucuronate transport in via proton symport Amiodarone Glucuronide (M16), periplasmatic, no gene assigned.
- Amiodarone [cytosol] -> Amiodarone [periplasm]. beta-glucuronidase reaction product export Amiodarone, periplasmatic, no gene assigned.
- Amiodarone [extracellular space] <-> Amiodarone [periplasm]. Amiodarone diffusion extracellular to periplasm, no gene assigned.
- Amantadine M6 Glucuronide [extracellular space] <-> Amantadine M6 Glucuronide [periplasm]. Amantadine M6 Glucuronide diffusion extracellular to periplasm, no gene assigned.
- Amantadine M6 Glucuronide [periplasm] + H+ [periplasm] -> Amantadine M6 Glucuronide [cytosol] + H+ [cytosol]. Glucuronate transport in via proton symport Amantadine M6 Glucuronide, periplasmatic, no gene assigned.
- Oxidation Product Of M3 M6 [cytosol] -> Oxidation Product Of M3 M6 [periplasm]. beta-glucuronidase reaction product export Oxidation Product Of M3 M6, periplasmatic, no gene assigned.
- Oxidation Product Of M3 M6 [extracellular space] <-> Oxidation Product Of M3 M6 [periplasm]. Oxidation Product Of M3 M6 diffusion extracellular to periplasm, no gene assigned.
- 4-Aminobenzoylglycine Glucuronide [extracellular space] <-> 4-Aminobenzoylglycine Glucuronide [periplasm]. 4-Aminobenzoylglycine Glucuronide diffusion extracellular to periplasm, no gene assigned.
- 4-Aminobenzoylglycine Glucuronide [periplasm] + H+ [periplasm] -> 4-Aminobenzoylglycine Glucuronide [cytosol] + H+ [cytosol]. Glucuronate transport in via proton symport 4-Aminobenzoylglycine Glucuronide, periplasmatic, no gene assigned.
- 4-Aminobenzoylglycine [cytosol] -> 4-Aminobenzoylglycine [periplasm]. beta-glucuronidase reaction product export 4-Aminobenzoylglycine, periplasmatic, no gene assigned.
- 4-Aminobenzoylglycine [extracellular space] <-> 4-Aminobenzoylglycine [periplasm]. 4-Aminobenzoylglycine diffusion extracellular to periplasm, no gene assigned.
- 7-Amino Nitrozepam [extracellular space] <-> 7-Amino Nitrozepam [periplasm]. 7-Amino Nitrozepam diffusion extracellular to periplasm, no gene assigned.
- L-arabinose [extracellular space] <-> L-arabinose [periplasm]. L-arabinose diffusion extracellular to periplasm, no gene assigned.
- L-arabinose [periplasm] + ATP [cytosol] + H2O [cytosol] -> ADP [cytosol] + L-arabinose [cytosol] + H+ [cytosol] + phosphate [cytosol]. L-arabinose transport via ABC system, periplasmatic (EC 3.6.3.17), no gene assigned.
- Arbutin [extracellular space] <-> Arbutin [periplasm]. Arbutin diffusion extracellular to periplasm, no gene assigned.
- Arbutin [periplasm] + Phosphoenolpyruvate [cytosol] -> Arbutin 6-phosphate [cytosol] + Pyruvate [cytosol]. arbutin transport via PEP:Pyr PTS, periplasmatic, no gene assigned.
- L-arginine [extracellular space] <-> L-arginine [periplasm]. L-arginine diffusion extracellular to periplasm, no gene assigned.
- L-arginine [periplasm] + Ornithine [cytosol] <-> L-arginine [cytosol] + Ornithine [periplasm]. Y+Lat2 Utilized Transport, periplasmatic, no gene assigned.
- ATP [cytosol] + H2O [cytosol] + Ornithine [periplasm] -> ADP [cytosol] + H+ [cytosol] + Ornithine [cytosol] + phosphate [cytosol]. ornithine transport via ABC system, periplasmatic (EC 3.6.3.21), no gene assigned.
- Ornithine [cytosol] + Putrescine [periplasm] <-> Ornithine [periplasm] + Putrescine [cytosol]. putrescine/ornithine antiporter, periplasmatic, no gene assigned.
- Ornithine [extracellular space] <-> Ornithine [periplasm]. Ornithine diffusion extracellular to periplasm, no gene assigned.
- Putrescine [cytosol] -> Putrescine [periplasm]. putrescine excretion (cytosol to extracellular), periplasmatic, no gene assigned.
- ATP [cytosol] + H2O [cytosol] + Putrescine [periplasm] -> ADP [cytosol] + H+ [cytosol] + phosphate [cytosol] + Putrescine [cytosol]. Putrescine-ABC transport, periplasmatic (EC 3.6.3.31), no gene assigned.
- H+ [periplasm] + Putrescine [periplasm] -> H+ [cytosol] + Putrescine [cytosol]. putrescine transport in via proton symport, periplasmatic, no gene assigned.
- Putrescine [extracellular space] <-> Putrescine [periplasm]. Putrescine diffusion extracellular to periplasm, no gene assigned.
- L-asparagine [extracellular space] <-> L-asparagine [periplasm]. L-asparagine diffusion extracellular to periplasm, no gene assigned.
- L-asparagine [periplasm] + H+ [periplasm] <-> L-asparagine [cytosol] + H+ [cytosol]. L-asparagine reversible transport via proton symport, periplasmatic, no gene assigned.
- arsenite [extracellular space] <-> arsenite [periplasm]. arsenite diffusion extracellular to periplasm, no gene assigned.
- arsenite [periplasm] <-> arsenite [cytosol]. arsenite transport via diffusion, periplasmatic, no gene assigned.
- arsenate [extracellular space] <-> arsenate [periplasm]. arsenate diffusion extracellular to periplasm, no gene assigned.
- arsenate [periplasm] <-> arsenate [cytosol]. Arsenate transport via permease, periplasmatic, no gene assigned.
- L-aspartate [extracellular space] <-> L-aspartate [periplasm]. L-aspartate diffusion extracellular to periplasm, no gene assigned.
- L-aspartate [periplasm] + ATP [cytosol] + H2O [cytosol] -> ADP [cytosol] + L-aspartate [cytosol] + H+ [cytosol] + phosphate [cytosol]. L-aspartate transport via ABC system, periplasmatic (EC 3.6.3.21), no gene assigned.
- L-aspartate [periplasm] + 3 H+ [periplasm] -> L-aspartate [cytosol] + 3 H+ [cytosol]. L-asparate transport via proton symport (3 H), periplasmatic, no gene assigned.
- atorvastatin-acid [cytosol] -> atorvastatin-acid [periplasm]. beta-glucuronidase reaction product export atorvastatin-acid, periplasmatic, no gene assigned.
- atorvastatin-acid [extracellular space] <-> atorvastatin-acid [periplasm]. atorvastatin-acid diffusion extracellular to periplasm, no gene assigned.
- atorvastatin-acyl-glucuronide / G2 [extracellular space] <-> atorvastatin-acyl-glucuronide / G2 [periplasm]. atorvastatin-acyl-glucuronide / G2 diffusion extracellular to periplasm, no gene assigned.
- atorvastatin-acyl-glucuronide / G2 [periplasm] + H+ [periplasm] -> atorvastatin-acyl-glucuronide / G2 [cytosol] + H+ [cytosol]. Glucuronate transport in via proton symport atorvastatin-acyl-glucuronide / G2, periplasmatic, no gene assigned.
- atorvastatin-ether-glucuronide -G1 [extracellular space] <-> atorvastatin-ether-glucuronide -G1 [periplasm]. atorvastatin-ether-glucuronide -G1 diffusion extracellular to periplasm, no gene assigned.
- atorvastatin-ether-glucuronide -G1 [periplasm] + H+ [periplasm] -> atorvastatin-ether-glucuronide -G1 [cytosol] + H+ [cytosol]. Glucuronate transport in via proton symport atorvastatin-ether-glucuronide -G1, periplasmatic, no gene assigned.
- atorvastatin-lactone-ether-glucuronide / G3 [extracellular space] <-> atorvastatin-lactone-ether-glucuronide / G3 [periplasm]. atorvastatin-lactone-ether-glucuronide / G3 diffusion extracellular to periplasm, no gene assigned.
- atorvastatin-lactone-ether-glucuronide / G3 [periplasm] + H+ [periplasm] -> atorvastatin-lactone-ether-glucuronide / G3 [cytosol] + H+ [cytosol]. Glucuronate transport in via proton symport atorvastatin-lactone-ether-glucuronide / G3, periplasmatic, no gene assigned.
- atorvastatin-lactone [cytosol] -> atorvastatin-lactone [periplasm]. beta-glucuronidase reaction product export atorvastatin-lactone, periplasmatic, no gene assigned.
- atorvastatin-lactone [extracellular space] <-> atorvastatin-lactone [periplasm]. atorvastatin-lactone diffusion extracellular to periplasm, no gene assigned.
- Bis-(P-Hydroxy-Phenyl)-Pyridyl-2-Methane Glucuronide [extracellular space] <-> Bis-(P-Hydroxy-Phenyl)-Pyridyl-2-Methane Glucuronide [periplasm]. Bis-(P-Hydroxy-Phenyl)-Pyridyl-2-Methane Glucuronide diffusion extracellular to periplasm, no gene assigned.
- Bis-(P-Hydroxy-Phenyl)-Pyridyl-2-Methane Glucuronide [periplasm] + H+ [periplasm] -> Bis-(P-Hydroxy-Phenyl)-Pyridyl-2-Methane Glucuronide [cytosol] + H+ [cytosol]. Glucuronate transport in via proton symport Bis-(P-Hydroxy-Phenyl)-Pyridyl-2-Methane Glucuronide, periplasmatic, no gene assigned.
- (Bis-(P-Hydroxyphenyl)-Pyridyl-2-Methane [cytosol] -> (Bis-(P-Hydroxyphenyl)-Pyridyl-2-Methane [periplasm]. beta-glucuronidase reaction product export (Bis-(P-Hydroxyphenyl)-Pyridyl-2-Methane, periplasmatic, no gene assigned.
- (Bis-(P-Hydroxyphenyl)-Pyridyl-2-Methane [extracellular space] <-> (Bis-(P-Hydroxyphenyl)-Pyridyl-2-Methane [periplasm]. (Bis-(P-Hydroxyphenyl)-Pyridyl-2-Methane diffusion extracellular to periplasm, no gene assigned.
- BILR 355 [cytosol] -> BILR 355 [periplasm]. beta-glucuronidase reaction product export BILR 355, periplasmatic, no gene assigned.
- BILR 355 [extracellular space] <-> BILR 355 [periplasm]. BILR 355 diffusion extracellular to periplasm, no gene assigned.
- BILR M10 [extracellular space] <-> BILR M10 [periplasm]. BILR M10 diffusion extracellular to periplasm, no gene assigned.
- BILR M10 [periplasm] + H+ [periplasm] -> BILR M10 [cytosol] + H+ [cytosol]. Glucuronate transport in via proton symport BILR M10, periplasmatic, no gene assigned.
- BILR M12 [extracellular space] <-> BILR M12 [periplasm]. BILR M12 diffusion extracellular to periplasm, no gene assigned.
- BILR M12 [periplasm] + H+ [periplasm] -> BILR M12 [cytosol] + H+ [cytosol]. Glucuronate transport in via proton symport BILR M12, periplasmatic, no gene assigned.
- BILR M14 [cytosol] -> BILR M14 [periplasm]. beta-glucuronidase reaction product export BILR M14, periplasmatic, no gene assigned.
- BILR M14 [extracellular space] <-> BILR M14 [periplasm]. BILR M14 diffusion extracellular to periplasm, no gene assigned.
- BILR M15 [extracellular space] <-> BILR M15 [periplasm]. BILR M15 diffusion extracellular to periplasm, no gene assigned.
- BILR M15 [periplasm] + H+ [periplasm] -> BILR M15 [cytosol] + H+ [cytosol]. Glucuronate transport in via proton symport BILR M15, periplasmatic, no gene assigned.
- BILR M16 [extracellular space] <-> BILR M16 [periplasm]. BILR M16 diffusion extracellular to periplasm, no gene assigned.
- BILR M16 [periplasm] + H+ [periplasm] -> BILR M16 [cytosol] + H+ [cytosol]. Glucuronate transport in via proton symport BILR M16, periplasmatic, no gene assigned.
- BILR M7 [cytosol] -> BILR M7 [periplasm]. beta-glucuronidase reaction product export BILR M7, periplasmatic, no gene assigned.
- BILR M7 [extracellular space] <-> BILR M7 [periplasm]. BILR M7 diffusion extracellular to periplasm, no gene assigned.
- Bosentan Glucuronide [extracellular space] <-> Bosentan Glucuronide [periplasm]. Bosentan Glucuronide diffusion extracellular to periplasm, no gene assigned.
- Bosentan Glucuronide [periplasm] + H+ [periplasm] -> Bosentan Glucuronide [cytosol] + H+ [cytosol]. Glucuronate transport in via proton symport Bosentan Glucuronide, periplasmatic, no gene assigned.
- Bosentan [cytosol] -> Bosentan [periplasm]. beta-glucuronidase reaction product export Bosentan, periplasmatic, no gene assigned.
- Bosentan [extracellular space] <-> Bosentan [periplasm]. Bosentan diffusion extracellular to periplasm, no gene assigned.
- Biotin [extracellular space] <-> Biotin [periplasm]. Biotin diffusion extracellular to periplasm, no gene assigned.
- Biotin [periplasm] <-> Biotin [cytosol]. Biotin uptake via permease (reversible), periplasmatic, no gene assigned.
- butanesulfonate [extracellular space] <-> butanesulfonate [periplasm]. butanesulfonate diffusion extracellular to periplasm, no gene assigned.
- ATP [cytosol] + butanesulfonate [periplasm] + H2O [cytosol] -> ADP [cytosol] + butanesulfonate [cytosol] + H+ [cytosol] + phosphate [cytosol]. butanesulfonate transport via ABC system, periplasmatic, no gene assigned.
- Butyrate [extracellular space] <-> Butyrate [periplasm]. butyrate diffusion extracellular to periplasm, no gene assigned.
- Butyrate [periplasm] + H+ [periplasm] <-> Butyrate [cytosol] + H+ [cytosol]. Butyrate Transport via Proton Symport, Reversible, periplasmatic, no gene assigned.
- Benzamide [periplasm] + H+ [periplasm] <-> Benzamide [cytosol] + H+ [cytosol]. Benzamide transport via proton symport, periplasm, no gene assigned.
- Benzoic Acid Glucuronide [extracellular space] <-> Benzoic Acid Glucuronide [periplasm]. Benzoic Acid Glucuronide diffusion extracellular to periplasm, no gene assigned.
- Benzoic Acid Glucuronide [periplasm] + H+ [periplasm] -> Benzoic Acid Glucuronide [cytosol] + H+ [cytosol]. Glucuronate transport in via proton symport Benzoic Acid Glucuronide, periplasmatic, no gene assigned.
- benzoate [cytosol] -> benzoate [periplasm]. beta-glucuronidase reaction product export Benzoate, periplasmatic, no gene assigned.
- benzoate [extracellular space] <-> benzoate [periplasm]. benzoate diffusion extracellular to periplasm, no gene assigned.
- chenodeoxycholate [extracellular space] <-> chenodeoxycholate [periplasm]. chenodeoxycholate diffusion extracellular to periplasm, no gene assigned.
- chenodeoxycholate [periplasm] + H+ [periplasm] <-> chenodeoxycholate [cytosol] + H+ [cytosol]. Bile acid transport, chenodeoxycholate, periplasmatic, no gene assigned.
- calcium(2+) [extracellular space] <-> calcium(2+) [periplasm]. calcium(2+) diffusion extracellular to periplasm (EC 3.6.3.8), no gene assigned.
- calcium(2+) [periplasm] + H+ [cytosol] -> calcium(2+) [cytosol] + H+ [periplasm]. Calcium transport via proton antiport, irreversible, periplasmatic, no gene assigned.
- S-carboxy ibuprofen glucuronide [extracellular space] <-> S-carboxy ibuprofen glucuronide [periplasm]. S-carboxy ibuprofen glucuronide diffusion extracellular to periplasm, no gene assigned.
- S-carboxy ibuprofen glucuronide [periplasm] + H+ [periplasm] -> S-carboxy ibuprofen glucuronide [cytosol] + H+ [cytosol]. Glucuronate transport in via proton symport (in),S-carboxy ibuprofen glucuronide, periplasmatic, no gene assigned.
- S-carboxy ibuprofen [cytosol] -> S-carboxy ibuprofen [periplasm]. beta-glucuronidase reaction product export,S-carboxy ibuprofen, periplasmatic, no gene assigned.
- S-carboxy ibuprofen [extracellular space] <-> S-carboxy ibuprofen [periplasm]. S-carboxy ibuprofen diffusion extracellular to periplasm, no gene assigned.
- Cob(I)alamin [extracellular space] <-> Cob(I)alamin [periplasm]. Cob(I)alamin diffusion extracellular to periplasm, no gene assigned.
- ATP [cytosol] + Cob(I)alamin [periplasm] + H2O [cytosol] -> ADP [cytosol] + Cob(I)alamin [cytosol] + H+ [cytosol] + phosphate [cytosol]. Cob(1)alamin transport via ABC system, periplasmatic (EC 3.6.3.33), no gene assigned.
- Cob(I)alamin [cytosol] -> Cob(I)alamin [periplasm]. Cobalamin secretion, periplasmatic, no gene assigned.
- Cob(II)alamin [extracellular space] <-> Cob(II)alamin [periplasm]. Cob(II)alamin diffusion extracellular to periplasm, no gene assigned.
- ATP [cytosol] + Cob(II)alamin [periplasm] + H2O [cytosol] -> ADP [cytosol] + Cob(II)alamin [cytosol] + H+ [cytosol] + phosphate [cytosol]. Cob(II)alamin transport via ABC system, periplasmatic, no gene assigned.
- Carbamazepine Glucuronide [extracellular space] <-> Carbamazepine Glucuronide [periplasm]. Carbamazepine Glucuronide diffusion extracellular to periplasm, no gene assigned.
- Carbamazepine Glucuronide [periplasm] + H+ [periplasm] -> Carbamazepine Glucuronide [cytosol] + H+ [cytosol]. Glucuronate transport in via proton symport Carbamazepine Glucuronide, periplasmatic, no gene assigned.
- Carbamazepine [cytosol] -> Carbamazepine [periplasm]. beta-glucuronidase reaction product export Carbamazepine, periplasmatic, no gene assigned.
- Carbamazepine [extracellular space] <-> Carbamazepine [periplasm]. Carbamazepine diffusion extracellular to periplasm, no gene assigned.
- ATP [cytosol] + Cadmium [cytosol] + H2O [cytosol] -> ADP [cytosol] + Cadmium [periplasm] + H+ [cytosol] + phosphate [cytosol]. cadmium transport out via ABC system, periplasmatic, no gene assigned.
- Cadmium [extracellular space] <-> Cadmium [periplasm]. Cadmium diffusion extracellular to periplasm, no gene assigned.
- CD6168 Glucuronide [extracellular space] <-> CD6168 Glucuronide [periplasm]. CD6168 Glucuronide diffusion extracellular to periplasm, no gene assigned.
- CD6168 Glucuronide [periplasm] + H+ [periplasm] -> CD6168 Glucuronide [cytosol] + H+ [cytosol]. Glucuronate transport in via proton symport CD6168 Glucuronide, periplasmatic, no gene assigned.
- CD6168 [cytosol] -> CD6168 [periplasm]. beta-glucuronidase reaction product export CD6168, periplasmatic, no gene assigned.
- CD6168 [extracellular space] <-> CD6168 [periplasm]. CD6168 diffusion extracellular to periplasm, no gene assigned.
- cellobiose [extracellular space] <-> cellobiose [periplasm]. cellobiose diffusion extracellular to periplasm, no gene assigned.
- cellobiose [periplasm] + Phosphoenolpyruvate [cytosol] -> 6-Phospho-beta-D-glucosyl-(1,4)-D-glucose [cytosol] + Pyruvate [cytosol]. cellobiose transport via PEPPyr PTS, periplasmatic, no gene assigned.
- L-cysteinylglycine [extracellular space] <-> L-cysteinylglycine [periplasm]. L-cysteinylglycine diffusion extracellular to periplasm, no gene assigned.
- ATP [cytosol] + L-cysteinylglycine [periplasm] + H2O [cytosol] -> ADP [cytosol] + L-cysteinylglycine [cytosol] + H+ [cytosol] + phosphate [cytosol]. L-cysteinylglycine transport via ABC system, periplasmatic, no gene assigned.
- Chloramphenicol 3-Glucuronide [extracellular space] <-> Chloramphenicol 3-Glucuronide [periplasm]. Chloramphenicol 3-Glucuronide diffusion extracellular to periplasm, no gene assigned.
- Chloramphenicol 3-Glucuronide [periplasm] + H+ [periplasm] -> Chloramphenicol 3-Glucuronide [cytosol] + H+ [cytosol]. Glucuronate transport in via proton symport Chloramphenicol 3-Glucuronide, periplasmatic, no gene assigned.
- Chloramphenicol [cytosol] -> Chloramphenicol [periplasm]. beta-glucuronidase reaction product export Chloramphenicol, periplasmatic, no gene assigned.
- Chloramphenicol [extracellular space] <-> Chloramphenicol [periplasm]. Chloramphenicol diffusion extracellular to periplasm, no gene assigned.
- Cholate [extracellular space] <-> Cholate [periplasm]. Cholate diffusion extracellular to periplasm, no gene assigned.
- Cholate [periplasm] + H+ [periplasm] <-> Cholate [cytosol] + H+ [cytosol]. Bile acid transport, cholate, periplasmatic, no gene assigned.
- Choline [extracellular space] <-> Choline [periplasm]. Choline diffusion extracellular to periplasm, no gene assigned.
- Choline [periplasm] + H+ [periplasm] <-> Choline [cytosol] + H+ [cytosol]. choline transport via proton symport, reversible, periplasmatic, no gene assigned.
- Citrate [extracellular space] <-> Citrate [periplasm]. Citrate diffusion extracellular to periplasm, no gene assigned.
- Citrate [periplasm] + Succinate [cytosol] <-> Citrate [cytosol] + Succinate [periplasm]. Citrate transport via succinate antiport, periplasmatic, no gene assigned.
- 3 H+ [periplasm] + Succinate [periplasm] -> 3 H+ [cytosol] + Succinate [cytosol]. Succintate transport via proton symport (3 H), periplasmatic, no gene assigned.
- H+ [periplasm] + Succinate [periplasm] <-> H+ [cytosol] + Succinate [cytosol]. succinate transport via proton symport, periplasmatic, no gene assigned.
- Succinate [extracellular space] <-> Succinate [periplasm]. Succinate diffusion extracellular to periplasm, no gene assigned.
- Carboxycelecoxib Glucuronide [extracellular space] <-> Carboxycelecoxib Glucuronide [periplasm]. Carboxycelecoxib Glucuronide diffusion extracellular to periplasm, no gene assigned.
- Carboxycelecoxib Glucuronide [periplasm] + H+ [periplasm] -> Carboxycelecoxib Glucuronide [cytosol] + H+ [cytosol]. Glucuronate transport in via proton symport Carboxycelecoxib Glucuronide, periplasmatic, no gene assigned.
- Carboxycelecoxib [cytosol] -> Carboxycelecoxib [periplasm]. beta-glucuronidase reaction product export Carboxycelecoxib, periplasmatic, no gene assigned.
- Carboxycelecoxib [extracellular space] <-> Carboxycelecoxib [periplasm]. Carboxycelecoxib diffusion extracellular to periplasm, no gene assigned.
- Celecoxib Glucuronide [extracellular space] <-> Celecoxib Glucuronide [periplasm]. Celecoxib Glucuronide diffusion extracellular to periplasm, no gene assigned.
- Celecoxib Glucuronide [periplasm] + H+ [periplasm] -> Celecoxib Glucuronide [cytosol] + H+ [cytosol]. Glucuronate transport in via proton symport Celecoxib Glucuronide, periplasmatic, no gene assigned.
- Celecoxib [cytosol] -> Celecoxib [periplasm]. beta-glucuronidase reaction product export Celecoxib, periplasmatic, no gene assigned.
- Celecoxib [extracellular space] <-> Celecoxib [periplasm]. Celecoxib diffusion extracellular to periplasm, no gene assigned.
- Clopidogrel Carboxylic Acid [cytosol] -> Clopidogrel Carboxylic Acid [periplasm]. beta-glucuronidase reaction product export Clopidogrel Carboxylic Acid, periplasmatic, no gene assigned.
- Clopidogrel Carboxylic Acid [extracellular space] <-> Clopidogrel Carboxylic Acid [periplasm]. Clopidogrel Carboxylic Acid diffusion extracellular to periplasm, no gene assigned.
- Clopidogrel Acyl-Beta-D-Glucuronide [extracellular space] <-> Clopidogrel Acyl-Beta-D-Glucuronide [periplasm]. Clopidogrel Acyl-Beta-D-Glucuronide diffusion extracellular to periplasm, no gene assigned.
- Clopidogrel Acyl-Beta-D-Glucuronide [periplasm] + H+ [periplasm] -> Clopidogrel Acyl-Beta-D-Glucuronide [cytosol] + H+ [cytosol]. Glucuronate transport in via proton symport Clopidogrel Acyl-Beta-D-Glucuronide, periplasmatic, no gene assigned.
- Chloride [extracellular space] <-> Chloride [periplasm]. Chloride diffusion extracellular to periplasm, no gene assigned.
- Chloride [periplasm] <-> Chloride [cytosol]. Major Facilitator(MFS) TCDB:2.A.1.14.6, periplasmatic, no gene assigned.
- CO2 [extracellular space] <-> CO2 [periplasm]. carbon dioxide diffusion extracellular to periplasm, no gene assigned.
- CO2 [periplasm] <-> CO2 [cytosol]. CO2 Transporter via Diffusion, periplasmatic, no gene assigned.
- Co2+ [extracellular space] <-> Co2+ [periplasm]. Co2+ diffusion extracellular to periplasm, no gene assigned.
- Co2+ [cytosol] <-> Co2+ [periplasm]. cobalt transport in/out via permease (no H+), periplasmatic, no gene assigned.
- L-Carnitine [extracellular space] <-> L-Carnitine [periplasm]. L-Carnitine diffusion extracellular to periplasm, no gene assigned.
- L-Carnitine [periplasm] + gamma-butyrobetaine [cytosol] <-> L-Carnitine [cytosol] + gamma-butyrobetaine [periplasm]. Carnitine/butyrobetaine antiporter, periplasmatic, no gene assigned.
- gamma-butyrobetaine [extracellular space] <-> gamma-butyrobetaine [periplasm]. gamma-butyrobetaine diffusion extracellular to periplasm, no gene assigned.
- cerivastatin-M1 [cytosol] -> cerivastatin-M1 [periplasm]. beta-glucuronidase reaction product export cerivastatin-M1, periplasmatic, no gene assigned.
- cerivastatin-M1 [extracellular space] <-> cerivastatin-M1 [periplasm]. cerivastatin-M1 diffusion extracellular to periplasm, no gene assigned.
- cerivastatin-M23 [cytosol] -> cerivastatin-M23 [periplasm]. beta-glucuronidase reaction product export cerivastatin-M23, periplasmatic, no gene assigned.

Subsystem: Transport, periplasmatic